SRR9205623.asm1 (Gibbons-Lab/2021_microbiome_course_data): Histidine metabolism
Organism: an organism or community that the file does not name
21 reactions and 15 genes.
The model file names no subsystems; reactions are grouped by the subsystem or pathway that their identifiers have in BiGG, VMH, KEGG or MetaCyc, so a group may be only a fragment of its pathway.

- Allantoate + H2O <=> (-)-Ureidoglycolate + Urea in the cytosol. Allantoate amidinohydrolase  reversible (EC 3.5.3.4), no gene assigned.
- N-Formyl-L-glutamate + H2O => Formate + L-Glutamate + H+ in the cytosol. N-Formyl-L-glutamate amidohydrolase (EC 3.5.1.68), no gene assigned.
- L-Glutamate + 3-(Imidazol-4-yl)-2-oxopropyl phosphate => 2-Oxoglutarate + L-Histidinol phosphate in the cytosol. Histidinol-phosphate transaminase (EC 2.6.1.9), encoded by k141_35_30.
- H2O + L-Histidinol phosphate => L-Histidinol + Phosphate in the cytosol. Histidinol-phosphatase (EC 3.1.3.15), encoded by k141_35_31 or k141_46_19.
- H2O + L-Histidinol + 2 NAD+ => 3 H+ + L-Histidine + 2 NADH in the cytosol. Histidinol dehydrogenase, cytosol (EC 1.1.1.23), encoded by k141_35_29.
- L-Histidine => Ammonium + Urocanate in the cytosol. Histidase r (EC 4.3.1.3), encoded by k141_31_15.
- H2O + Urocanate => 4-Imidazolone-5-propanoate in the cytosol. Urocanase (EC 4.2.1.49), encoded by k141_31_14.
- 4-Imidazolone-5-propanoate + H2O => N-Formimino-L-glutamate in the cytosol. 4 Imidazolone 5 propanoate propionase, encoded by k141_31_16.
- H2O + N-Formimino-L-glutamate => Formamide + L-Glutamate in the cytosol. N Formimino L glutamate formiminohydrolase, no gene assigned.
- 4-Imidazolone-5-propanoate + H2O => N-Formimidoyl-L-glutamate in the cytosol. Imidazolonepropionase (EC 3.5.2.7), encoded by k141_31_16.
- N-Formimidoyl-L-glutamate + 5,6,7,8-Tetrahydrofolate => 5-Formiminotetrahydrofolate + L-Glutamate in the cytosol. Formimidoyltransferase cyclodeaminase (EC 2.1.2.5, 4.3.1.4), encoded by k141_31_13.
- H2O + L-Histidinol + 2 NAD+ => 3 H+ + L-Histidine + 2 NADH in the cytosol. Histidinol dehydrogenase (EC 1.1.1.23), encoded by k141_35_29.
- L-Histidinol + NAD+ <=> H+ + L-histidinal + NADH in the cytosol. Histidinol dehydrogenase step (Histidinal forming), encoded by k141_35_29.
- H2O + L-histidinal + NAD+ => 2 H+ + L-Histidine + NADH in the cytosol. Histidinol dehydrogenase (histidine forming), encoded by k141_35_29.
- ATP + Alpha-D-Ribose 5-phosphate <=> AMP + H+ + 5-Phospho-alpha-D-ribose 1-diphosphate in the cytosol. Phosphoribosylpyrophosphate synthetase (EC 2.7.6.1), encoded by k141_47_34.
- ATP + 5-Phospho-alpha-D-ribose 1-diphosphate => Diphosphate + 1-(5-Phosphoribosyl)-ATP in the cytosol. ATP phosphoribosyltransferase (EC 2.4.2.17), encoded by k141_35_28.
- H2O + 1-(5-Phosphoribosyl)-ATP => H+ + Diphosphate + 1-(5-Phosphoribosyl)-AMP in the cytosol. Phosphoribosyl-ATP pyrophosphatase (EC 3.6.1.31), encoded by k141_35_29 or k141_35_35 or k141_46_63.
- H2O + 1-(5-Phosphoribosyl)-AMP => 1-(5-Phosphoribosyl)-5-[(5-phosphoribosylamino)methylideneamino]imidazole-4-carboxamide in the cytosol. Phosphoribosyl-AMP cyclohydrolase (EC 3.5.4.19), encoded by k141_35_29 or k141_35_35.
- 1-(5-Phosphoribosyl)-5-[(5-phosphoribosylamino)methylideneamino]imidazole-4-carboxamide <=> 5-[(5-phospho-1-deoxyribulos-1-ylamino)methylideneamino]-1-(5-phosphoribosyl)imidazole-4-carboxamide in the cytosol. 1-(5-phosphoribosyl)-5-[(5-phosphoribosylamino)methylideneamino)imidazole-4-carboxamide isomerase (EC 5.3.1.16), encoded by k141_35_33 or k141_35_34.
- L-Glutamine + 5-[(5-phospho-1-deoxyribulos-1-ylamino)methylideneamino]-1-(5-phosphoribosyl)imidazole-4-carboxamide => 5-Amino-1-(5-Phospho-D-ribosyl)imidazole-4-carboxamide + D-erythro-1-(Imidazol-4-yl)glycerol 3-phosphate + L-Glutamate + H+ in the cytosol. Imidazole-glycerol-3-phosphate synthase (EC 2.4.2.-, 4.1.3.-), encoded by k141_35_32 or k141_35_34 or (k141_35_32 and k141_35_34).
- D-erythro-1-(Imidazol-4-yl)glycerol 3-phosphate => H2O + 3-(Imidazol-4-yl)-2-oxopropyl phosphate in the cytosol. Imidazoleglycerol-phosphate dehydratase (EC 4.2.1.19), encoded by k141_35_31.

Genes: k141_31_16, k141_35_28, k141_31_13, k141_35_29, k141_31_15, k141_35_31, k141_46_19, k141_35_30, k141_35_32, k141_35_34, k141_35_35, k141_46_63, k141_35_33, k141_47_34, k141_31_14